A KEGG organism pathway
Organism: Butyrate-producing bacterium SM4/1 (Prokaryotes > Bacteria > Clostridia > unclassified Eubacteriales)
Genes are placed on KEGG's reference pathway by orthology. The organism may not use every step.
Only part of this genome's gene assignments is listed here.

Reactions
  (S)-3-Hydroxybutanoyl-CoA => Acetoacetyl-CoA. (S)-3-Hydroxybutanoyl-CoA + NADP+ <=> Acetoacetyl-CoA + NADPH + H+ (R01976, EC 1.1.1.157). Catalysed by 3-hydroxybutyryl-CoA dehydrogenase: CL3_07560.
  Glutaconyl-1-CoA => Crotonoyl-CoA. Glutaconyl-1-CoA <=> Crotonoyl-CoA + CO2 (R03028, EC 1.3.8.6, 7.2.4.5). Catalysed by carboxybiotin decarboxylase: CL3_29880; glutaconyl-CoA/methylmalonyl-CoA decarboxylase subunit delta: CL3_21450.

This pathway is Benzoate degradation - Butyrate-producing bacterium SM4/1.
KEGG pathway bprm00362
Class: Metabolism > Xenobiotics biodegradation and metabolism
